Drug metabolism - other enzymes in Limosilactobacillus fermentum
Subsystem of 1613.511 (emmamglass/ProbioticsAndWomensHealth), a genome-scale metabolic model of Limosilactobacillus fermentum. It holds 7 reactions and 7 genes.
The model file names no subsystems; reactions are grouped by the subsystem or pathway that their identifiers have in BiGG, VMH, KEGG or MetaCyc, so a group may be only a fragment of its pathway.
Identifiers like lfe:LAF_0220 are KEGG genes, often of other species, which seem to stand in for this genome's matching genes.

- PRPP + 6-Methylmercaptopurine <-> 6-Methylthioinosine-5'-monophosphate + PPi + H+ in the cytosol. 6-Methylthiopurine 5'-Monophosphate Ribonucleotide:Diphosphate Phospho-D-Ribosyltransferase (EC 2.4.2.8), encoded by lfe:LAF_0220.
- Mercaptopurine + PRPP <-> 6-Thioinosine 5'-monophosphate + PPi + H+ in the cytosol. 6-Thioinosine 5'-Monophosphate:Diphosphate Phospho-D-Ribosyltransferase (EC 2.4.2.8), encoded by lfe:LAF_0220.
- H2O + NAD + 6-Thioinosine 5'-monophosphate <-> 6-Thioxanthine 5'-monophosphate + NADH + H+ in the cytosol. 6-thioinosine 5'-monophosphate:NAD+ oxidoreductase (EC 1.1.1.205), encoded by lff:LBFF_0083 or cag:Cagg_3391.
- H2O + ATP + L-Glutamine + 6-Thioxanthine 5'-monophosphate <-> 6-Thioguanosine monophosphate + PPi + AMP + L-Glutamate + 3 H+ in the cytosol. 6-Thioxanthine 5'-Monophosphate:L-Glutamine Amido-Ligase (Amp-Forming) (EC 6.3.5.2), encoded by lff:LBFF_1819 or lpp:lpp2859.
- Thioguanine + PRPP <-> 6-Thioguanosine monophosphate + PPi + H+ in the cytosol. 6-Thioguanosine Monophosphate:Diphosphate Phospho-D-Ribosyltransferase (EC 2.4.2.8), encoded by lfe:LAF_0220.
- 5-Fluorouridine + ATP <-> 5-Fluorouridine monophosphate + ADP + H+ in the cytosol. ATP:5-fluorouridine 5'-phosphotransferase (EC 2.7.1.48), encoded by lfe:LAF_1287.
- Floxuridine + ATP <-> 5-Fluorodeoxyuridine monophosphate + ADP + H+ in the cytosol. ATP:5-fluorodeoxyuridine 5'-phosphotransferase (EC 2.7.1.21), encoded by lff:LBFF_0466.

Genes: lfe:LAF_0220, lff:LBFF_0083, cag:Cagg_3391, lff:LBFF_1819, lpp:lpp2859, lfe:LAF_1287, lff:LBFF_0466